One subsystem of 2016_01_18_meoh_models (marichards/methanococcus), a genome-scale metabolic model of an organism or community that the file does not name: 8 reactions and 7 genes.

- NH3 + Chorismate -> H+ + H2O + Pyruvate + Anthranilate in the cytosol. Chorismate pyruvate-lyase (amino-accepting) (EC 4.1.3.27), encoded by mmp1006 and mmp1005.
- PRPP + Anthranilate -> PPi + N-5-phosphoribosyl-anthranilate in the cytosol. N-(5-Phospho-D-ribosyl)anthranilate:pyrophosphate (EC 2.4.2.18), encoded by mmp1007.
- N-5-phosphoribosyl-anthranilate <-> 1-(2-carboxyphenylamino)-1-deoxyribulose 5-phosphate in the cytosol. N-(5-Phospho-beta-D-ribosyl)anthranilate ketol-isomerase (EC 5.3.1.24), encoded by mmp1004.
- H+ + 1-(2-carboxyphenylamino)-1-deoxyribulose 5-phosphate -> CO2 + H2O + Indoleglycerol phosphate in the cytosol. 1-(2-Carboxyphenylamino)-1-deoxy-D-ribulose-5-phosphate (EC 4.1.1.48), encoded by mmp1008.
- Indoleglycerol phosphate <-> Glyceraldehyde3-phosphate + indol in the cytosol. (1S,2R)-1-C-(indol-3-yl)glycerol 3-phosphate (EC 4.1.2.8, 4.2.1.20), encoded by mmp1002 and mmp1003.
- L-Serine + indol -> H2O + L-Tryptophan in the cytosol. L-Serine hydro-lyase (adding indoleglycerol-phosphate) (EC 4.2.1.20), encoded by mmp1002 and mmp1003.
- L-Serine + Indoleglycerol phosphate -> H2O + Glyceraldehyde3-phosphate + L-Tryptophan in the cytosol. L-Serine hydro-lyase (adding indoleglycerol-phosphate) (EC 4.2.1.20), encoded by mmp1002 and mmp1003.
- L-Glutamine + Chorismate -> H+ + L-Glutamate + Pyruvate + Anthranilate in the cytosol. Chorismate pyruvate-lyase (amino-accepting) (EC 4.1.3.27), encoded by mmp1006 and mmp1005.

Subsystem: Tryptophan Synthesis